Organism: Homo sapiens
Category: Metabolite Pathway / Metabolic

Description:
A triglyceride (TG, triacylglycerol, TAG, or triacylglyceride) is an ester derived from glycerol and three fatty acids. Triglycerides are the main constituents of body fat in humans and other animals, as well as vegetable fat. They are also present in the blood to enable the bidirectional transference of adipose fat and blood glucose from the liver, and are a major component of human skin oils. (Wikipedia) De novo biosynthesis of triglycerides is also known as the phosphatidic acid pathway, and it is mainly associated with the liver and adipose tissue. All membrane-localized enzymes are coloured dark green in the image. First, dihydroxyacetone phosphate (or glycerone phosphate) from glycolysis is used by the cytosolic enzyme glycerol-3-phosphate dehydrogenase [NAD(+)] to synthesize sn-glycerol 3-phosphate. Second, the mitochondrial outer membrane enzyme glycerol-3-phosphate acyltransferase esterifies an acyl-group to the sn-1 position of sn-glycerol 3-phosphate to form 1-acyl-sn-glycerol 3-phosphate (lysophosphatidic acid or LPA). The next three steps are localized to the endoplasmic reticulum membrane. The enzyme 1-acyl-sn-glycerol-3-phosphate acyltransferase converts LPA into phosphatidic acid (1,2-diacyl-sn-glycerol 3-phosphate) by esterifying an acyl-group to the sn-2 position of the glycerol backbone. Next, magnesium-dependent phosphatidate phosphatase catalyzes the conversion of phosphatidic acid into diacylglycerol. Last, the enzyme diacylglycerol O-acyltransferase synthesizes triacylglycerol from diacylglycerol and a fatty acyl-CoA.

Proteins:
Glycerol-3-phosphate acyltransferase 1, mitochondrial (GPAM, Q9HCL2); Glycerol-3-phosphate dehydrogenase [NAD(+)], cytoplasmic (GPD1, P21695); 1-acyl-sn-glycerol-3-phosphate acyltransferase alpha (AGPAT1, Q99943); Diacylglycerol O-acyltransferase 1 (DGAT1, O75907); Phosphatidate phosphatase LPIN1 (LPIN1, Q14693)

Metabolites:
Coenzyme A; DG(18:1(9Z)/20:5(5Z,8Z,11Z,14Z,17Z)/0:0); Dihydroxyacetone phosphate; Docosadienoyl-CoA; Eicosapentaenoyl-CoA; Glycerol 3-phosphate; Hydrogen Ion; LPA(18:1(9Z)/0:0); NAD; NADH; Oleoyl-CoA; PA(18:1(9Z)/20:5(5Z,8Z,11Z,14Z,17Z)); Phosphate; TG(18:1(9Z)/20:5(5Z,8Z,11Z,14Z,17Z)/22:2(13Z,16Z)); Water

Reactions:
1. NADH + Dihydroxyacetone phosphate + Hydrogen Ion => NAD + Glycerol 3-phosphate; catalyst: Glycerol-3-phosphate dehydrogenase [NAD(+)], cytoplasmic (GPD1)
2. Oleoyl-CoA + Glycerol 3-phosphate => Coenzyme A + LPA(18:1(9Z)/0:0); catalyst: Glycerol-3-phosphate acyltransferase 1, mitochondrial (GPAM)
3. Eicosapentaenoyl-CoA + LPA(18:1(9Z)/0:0) => Coenzyme A + PA(18:1(9Z)/20:5(5Z,8Z,11Z,14Z,17Z)); catalyst: 1-acyl-sn-glycerol-3-phosphate acyltransferase alpha (AGPAT1)
4. PA(18:1(9Z)/20:5(5Z,8Z,11Z,14Z,17Z)) + Water => DG(18:1(9Z)/20:5(5Z,8Z,11Z,14Z,17Z)/0:0) + Phosphate; catalyst: Phosphatidate phosphatase LPIN1 (LPIN1)
5. DG(18:1(9Z)/20:5(5Z,8Z,11Z,14Z,17Z)/0:0) + Docosadienoyl-CoA => Coenzyme A + TG(18:1(9Z)/20:5(5Z,8Z,11Z,14Z,17Z)/22:2(13Z,16Z)); catalyst: Diacylglycerol O-acyltransferase 1 (DGAT1)

Linked pathways:
Glycolysis via Dihydroxyacetone phosphate

References:
PMID 18238778, PMID 21873652, PMID 16214399, PMID 8944226, PMID 24549054, PMID 7772607, PMID 14702039, PMID 17974005

Pathway: De Novo Triacylglycerol Biosynthesis TG(18:1(9Z)/20:5(5Z,8Z,11Z,14Z,17Z)/22:2(13Z,16Z)) (SMP0022523, PW023398)